# Mismatch repair - Chryseobacterium sp. POL2
KEGG pathway chrp03430
Organism: Chryseobacterium sp. POL2 (Prokaryotes > Bacteria > Bacteroidota > Chryseobacterium)
The steps and any description are KEGG's general ones. This genome's genes are matched to them by orthology.
Only part of this genome's gene assignments is listed here.
Class: Genetic Information Processing > Replication and repair

[Genes]
- ligA (G6R40_00775): DNA ligase (NAD+) [K01972; EC 6.5.1.2]
- dnaE (G6R40_06590): DNA polymerase III subunit alpha [K02337; EC 2.7.7.7]
- G6R40_08345: DNA polymerase III subunit alpha [K02337; EC 2.7.7.7]
- dnaN (G6R40_05115): DNA polymerase III subunit beta [K02338; EC 2.7.7.7]
- holA (G6R40_03175): DNA polymerase III subunit delta [K02340; EC 2.7.7.7]
- G6R40_10475: 3'-5' exonuclease [K02342; EC 2.7.7.7]
- dnaX (G6R40_14390): DNA polymerase III subunit gamma/tau [K02343; EC 2.7.7.7]
- G6R40_00275: single-stranded DNA-binding protein [K03111]
- mutS (G6R40_10125): DNA mismatch repair protein MutS [K03555]
- mutL (G6R40_10715): DNA mismatch repair protein MutL [K03572]
- recJ (G6R40_11315): single-stranded-DNA-specific exonuclease [K07462; EC 3.1.-.-]
